One subsystem of AGORA 1.03 Clostridium sartagoforme AAU1, a genome-scale metabolic model of Clostridium sartagoforme AAU1: 10 reactions and 13 genes.

1. Alanine glyoxylate aminotransferase (irreversible), EC 2.6.1.44
   L-alanine + glyoxylate => Glycine + pyruvate  (cytosol)
   Genes: g.31085.CDS.2701 and unknown gene

2. Alanine Racemase, EC 5.1.1.1
   L-alanine <=> D-alanine  (cytosol)
   Genes: g.31085.CDS.521

3. D-alanine--D-alanine ligase (EC 6.3.2.4)
   2 D-alanine + ATP => ADP + D-Alanyl-D-alanine + H+ + phosphate  (cytosol)
   Genes: unknown gene

4. N-Acetyl-L-Aspartate Amidohydrolase, EC 3.5.1.14, 3.5.1.15
   N-acetyl-L-aspartate(2-) + H2O => acetate + L-aspartate(1-)  (cytosol)
   Genes: g.31085.CDS.3694

5. argininosuccinate synthase, reversible
   L-aspartate(1-) + ATP + L-citrulline <=> AMP + N(omega)-(L-Arginino)succinate + H+ + Diphosphate  (cytosol)
   Genes: g.31085.CDS.731

6. Argininosuccinate Lyase, EC 4.3.2.1
   N(omega)-(L-Arginino)succinate <=> L-argininium(1+) + Fumarate  (cytosol)
   Genes: g.31085.CDS.744

7. Asparagine Synthase (Glutamine-Hydrolysing), EC 6.3.5.4
   L-aspartate(1-) + ATP + L-glutamine + H2O => AMP + L-asparagine + L-glutamate(1-) + H+ + Diphosphate  (cytosol)
   Genes: g.31085.CDS.426 or g.31085.CDS.3764

8. L-Asparagine Amidohydrolase / Cyanoamino Acid Metabolism / Nitrogen Metabolism Ec:3.5.1.1 Ec:3.5.1.38
   L-asparagine + H2O => L-aspartate(1-) + Ammonium  (cytosol)
   Genes: g.31085.CDS.401 or g.31085.CDS.1887

9. asparagine synthetase, EC 6.3.1.1, 6.3.5.4
   L-aspartate(1-) + ATP + Ammonium => AMP + L-asparagine + H+ + Diphosphate  (cytosol)
   Genes: g.31085.CDS.1055

10. Aspartate Transaminase, EC 2.6.1.1
   2-Oxoglutarate + L-aspartate(1-) <=> L-glutamate(1-) + Oxaloacetate  (cytosol)
   Genes: g.31085.CDS.3433 or g.31085.CDS.3317 or g.31085.CDS.3121

Subsystem: Alanine and aspartate metabolism